One subsystem of M_acetivorans_iMB745 (ankueken/concordant_complexes), a genome-scale metabolic model of Methanosarcina acetivorans C2A: 3 reactions and 2 genes.
The model file names no subsystems; reactions are grouped by the subsystem or pathway that their identifiers have in BiGG, VMH, KEGG or MetaCyc, so a group may be only a fragment of its pathway.

reaction | equation | compartment | EC | gene rule | PMID
ACP1(FMN) | FMN + H2O -> Phosphate + Riboflavin | cytoplasm | 3.1.3.102, 3.1.3.2 | MA_RS13795 | -
2 5 diamino 6 ribosylamino 4 3H  pyrimidinone 5  phosphate reductase  nadph | 2 5 Diamino 6 hydroxy 4 5 phosphoribosylamino pyrimidine + H+ + NADPH -> 2 5 diamino 6 ribitylamino 4 3H pyrimidinone 5 phosphate + NADP+ | cytoplasm | - | MA_RS21355 | -
2 5 diamino 6 ribitylamino 4 3H  pyrimidinone 5  phosphate deaminase | 2 5 diamino 6 ribitylamino 4 3H pyrimidinone 5 phosphate + H2O + H+ -> 5-Amino-6-(5'-phosphoribitylamino)uracil + Ammonium | cytoplasm | - | - | -

Genes: MA_RS13795, MA_RS21355

Subsystem: Riboflavin metabolism